# Metabolic pathways - Mycobacterium intracellulare MOTT-02 (part 4 of 8)
KEGG pathway mit01100
Organism: Mycobacterium intracellulare MOTT-02 (Prokaryotes > Bacteria > Actinomycetota > Mycobacterium)
Projected from a reference pathway through KEGG orthologs, so not all of it need apply to this organism.

[C10-C20 isoprenoid biosynthesis, bacteria (module M00364, complete in this genome)]
Step 2: Geranyl diphosphate + Isopentenyl diphosphate <=> trans,trans-Farnesyl diphosphate. Geranyl diphosphate + Isopentenyl diphosphate <=> Diphosphate + trans,trans-Farnesyl diphosphate (R02003, EC 2.5.1.10). Catalysed by geranylgeranyl diphosphate synthase, type I: OCO_22670, OCO_37060.
Step 3: trans,trans-Farnesyl diphosphate + Isopentenyl diphosphate <=> Geranylgeranyl diphosphate. trans,trans-Farnesyl diphosphate + Isopentenyl diphosphate <=> Diphosphate + Geranylgeranyl diphosphate (R02061, EC 2.5.1.29). Catalysed by geranylgeranyl diphosphate synthase, type I: OCO_22670, OCO_37060.

[Proline biosynthesis, glutamate => proline (module M00015, complete in this genome)]
Step 1: L-Glutamate <=> L-Glutamyl 5-phosphate. ATP + L-Glutamate <=> ADP + L-Glutamyl 5-phosphate (R00239, EC 2.7.2.11). Catalysed by glutamate 5-kinase: OCO_17950.
Step 2: L-Glutamyl 5-phosphate <=> L-Glutamate 5-semialdehyde. L-Glutamate 5-semialdehyde + Orthophosphate + NADP+ <=> L-Glutamyl 5-phosphate + NADPH + H+ (R03313, EC 1.2.1.41). Catalysed by glutamate-5-semialdehyde dehydrogenase: OCO_18040.
Step 3: L-Glutamate 5-semialdehyde <=> (S)-1-Pyrroline-5-carboxylate. L-Glutamate 5-semialdehyde <=> (S)-1-Pyrroline-5-carboxylate + H2O (R03314). Non-enzymatic.
Step 4: (S)-1-Pyrroline-5-carboxylate <=> L-Proline. L-Proline + NADP+ <=> (S)-1-Pyrroline-5-carboxylate + NADPH + H+ (R01251, EC 1.5.1.2). Catalysed by pyrroline-5-carboxylate reductase: OCO_45460.

[Propanoyl-CoA metabolism, propanoyl-CoA => succinyl-CoA (module M00741, complete in this genome)]
Step 1: Propanoyl-CoA <=> (S)-Methylmalonyl-CoA. ATP + Propanoyl-CoA + HCO3- <=> ADP + Orthophosphate + (S)-Methylmalonyl-CoA (R01859, EC 6.4.1.3). Catalysed by acetyl-CoA/propionyl-CoA/long-chain acyl-CoA carboxylase, biotin carboxylase, biotin carboxyl carrier protein: OCO_41220; acetyl-CoA/propionyl-CoA carboxylase carboxyl transferase subunit: OCO_21770; propionyl-CoA/long-chain acyl-CoA carboxylase carboxyl transferase subunit: OCO_41170; acyl-CoA carboxylase epsilon subunit: OCO_41180.
Step 2: (S)-Methylmalonyl-CoA <=> (R)-Methylmalonyl-CoA. (R)-Methylmalonyl-CoA <=> (S)-Methylmalonyl-CoA (R02765, EC 5.1.99.1). Catalysed by methylmalonyl-CoA/ethylmalonyl-CoA epimerase: OCO_16060.
Step 3: (R)-Methylmalonyl-CoA <=> Succinyl-CoA (R00833, EC 5.4.99.2). Catalysed by methylmalonyl-CoA mutase: OCO_31280, OCO_31290; methylmalonyl-CoA mutase, N-terminal domain: OCO_07080; methylmalonyl-CoA mutase, C-terminal domain: OCO_07090.

[Dissimilatory nitrate reduction, nitrate => ammonia (module M00530, complete in this genome)]
Step 1: Nitrate <=> Nitrite. Nitrite + Acceptor + H2O <=> Nitrate + Reduced acceptor (R00798, EC 1.7.99.-). Catalysed by nitrate reductase / nitrite oxidoreductase, alpha subunit: OCO_12140; nitrate reductase / nitrite oxidoreductase, beta subunit: OCO_12150; nitrate reductase gamma subunit: OCO_12170. Alternatively: Nitrate + Hydroquinone <=> Nitrite + Quinone + H2O (R09497, EC 1.7.5.1). Catalysed by nitrate reductase / nitrite oxidoreductase, alpha subunit: OCO_12140; nitrate reductase / nitrite oxidoreductase, beta subunit: OCO_12150; nitrate reductase gamma subunit: OCO_12170.
Step 2: Nitrite <=> Ammonia. Ammonia + 3 NAD+ + 2 H2O <=> Nitrite + 3 NADH + 3 H+ (R00787, EC 1.7.1.15). Catalysed by nitrite reductase (NADH) large subunit: OCO_48120; nitrite reductase (NADH) small subunit: OCO_48110.

[Pyruvate oxidation, pyruvate => acetyl-CoA (module M00307, complete in this genome)]
Step 1: Pyruvate + Thiamin diphosphate => 2-(alpha-Hydroxyethyl)thiamine diphosphate. Pyruvate + Thiamin diphosphate <=> 2-(alpha-Hydroxyethyl)thiamine diphosphate + CO2 (R00014, EC 1.2.4.1, 2.2.1.6). Catalysed by pyruvate dehydrogenase E1 component: OCO_21830; acetolactate synthase I/II/III large subunit: OCO_05560, OCO_36260, OCO_36710, OCO_43140, OCO_48480, OCO_50320; acetolactate synthase I/III small subunit: OCO_36700.
Step 2: 2-(alpha-Hydroxyethyl)thiamine diphosphate + Enzyme N6-(lipoyl)lysine <=> [Dihydrolipoyllysine-residue acetyltransferase] S-acetyldihydrolipoyllysine + Thiamin diphosphate (R03270, EC 1.2.4.1). Catalysed by pyruvate dehydrogenase E1 component: OCO_21830.
Step 3: [Dihydrolipoyllysine-residue acetyltransferase] S-acetyldihydrolipoyllysine => Acetyl-CoA + Enzyme N6-(dihydrolipoyl)lysine. Acetyl-CoA + Enzyme N6-(dihydrolipoyl)lysine <=> CoA + [Dihydrolipoyllysine-residue acetyltransferase] S-acetyldihydrolipoyllysine (R02569, EC 2.3.1.12). Catalysed by pyruvate dehydrogenase E2 component (dihydrolipoyllysine-residue acetyltransferase): OCO_22230.
- Alternative to steps 1-3: Pyruvate <=> Acetyl-CoA. Pyruvate + CoA + NAD+ <=> Acetyl-CoA + CO2 + NADH + H+ (R00209, EC 1.2.1.104). Catalysed by pyruvate dehydrogenase E1 component: OCO_21830; dihydrolipoyl dehydrogenase: OCO_45820; pyruvate dehydrogenase E2 component (dihydrolipoyllysine-residue acetyltransferase): OCO_22230. Alternatively: 2 Reduced ferredoxin + Acetyl-CoA + CO2 + 2 H+ <=> 2 Oxidized ferredoxin + Pyruvate + CoA (R01196, EC 1.2.7.11). Catalysed by 2-oxoglutarate/2-oxoacid ferredoxin oxidoreductase subunit alpha: OCO_17820; 2-oxoglutarate/2-oxoacid ferredoxin oxidoreductase subunit beta: OCO_17830.
Step 4: Enzyme N6-(dihydrolipoyl)lysine <=> Enzyme N6-(lipoyl)lysine. Reaction R07618 (OCO_45820), as in step 6 of module M00009.

[Phosphatidylethanolamine (PE) biosynthesis, PA => PS => PE (module M00093, complete in this genome)]
Step 1: Phosphatidate <=> CDP-diacylglycerol. CTP + Phosphatidate <=> Diphosphate + CDP-diacylglycerol (R01799, EC 2.7.7.41). Catalysed by phosphatidate cytidylyltransferase: OCO_35600.
Step 2: CDP-diacylglycerol <=> Phosphatidylserine. CDP-diacylglycerol + L-Serine <=> CMP + Phosphatidylserine (R01800, EC 2.7.8.8). Catalysed by CDP-diacylglycerol---serine O-phosphatidyltransferase: OCO_46140.
Step 3: Phosphatidylserine <=> Phosphatidylethanolamine. Phosphatidylserine <=> Phosphatidylethanolamine + CO2 (R02055, EC 4.1.1.65). Catalysed by phosphatidylserine decarboxylase: OCO_35740, OCO_46130.

[Arginine biosynthesis, ornithine => arginine (module M00844, complete in this genome)]
Step 1: Carbamoyl phosphate + L-Ornithine <=> L-Citrulline. Carbamoyl phosphate + L-Ornithine <=> Orthophosphate + L-Citrulline (R01398, EC 2.1.3.3). Catalysed by ornithine carbamoyltransferase: OCO_29510.
Step 2: L-Citrulline + L-Aspartate <=> N-(L-Arginino)succinate. ATP + L-Citrulline + L-Aspartate <=> AMP + Diphosphate + N-(L-Arginino)succinate (R01954, EC 6.3.4.5). Catalysed by argininosuccinate synthase: OCO_29490.
Step 3: N-(L-Arginino)succinate <=> L-Arginine + Fumarate. N-(L-Arginino)succinate <=> Fumarate + L-Arginine (R01086, EC 4.3.2.1). Catalysed by argininosuccinate lyase: OCO_29480.

[Cysteine biosynthesis, serine => cysteine (module M00021, complete in this genome)]
Step 1: L-Serine <=> O-Acetyl-L-serine. L-Serine + Acetyl-CoA <=> O-Acetyl-L-serine + CoA (R00586, EC 2.3.1.30). Catalysed by serine O-acetyltransferase: OCO_20330.
Step 2: O-Acetyl-L-serine + Hydrogen sulfide <=> L-Cysteine. O-Acetyl-L-serine + Hydrogen sulfide <=> L-Cysteine + Acetate (R00897, EC 2.5.1.47). Catalysed by cysteine synthase: OCO_03890, OCO_20340.

[Phosphate acetyltransferase-acetate kinase pathway, acetyl-CoA => acetate (module M00579, complete in this genome)]
Step 1: Acetyl-CoA <=> Acetyl phosphate. Acetyl-CoA + Orthophosphate <=> CoA + Acetyl phosphate (R00230, EC 2.3.1.8). Catalysed by phosphate acetyltransferase: OCO_46690.
Step 2: Acetyl phosphate <=> Acetate. ATP + Acetate <=> ADP + Acetyl phosphate (R00315, EC 2.7.2.1). Catalysed by acetate kinase: OCO_46680.

[Proline degradation, proline => glutamate (module M00970, complete in this genome)]
Step 1: L-Proline <=> (S)-1-Pyrroline-5-carboxylate. L-Proline + Quinone <=> (S)-1-Pyrroline-5-carboxylate + Hydroquinone (R01253, EC 1.5.5.2). Catalysed by proline dehydrogenase: OCO_12400.
Step 2: (S)-1-Pyrroline-5-carboxylate <=> L-Glutamate 5-semialdehyde. L-Glutamate 5-semialdehyde <=> (S)-1-Pyrroline-5-carboxylate + H2O (R03314). Non-enzymatic.
Step 3: L-Glutamate 5-semialdehyde <=> L-Glutamate. L-Glutamate 5-semialdehyde + NADP+ + H2O <=> L-Glutamate + NADPH + H+ (R13148, EC 1.2.1.88). Catalysed by 1-pyrroline-5-carboxylate dehydrogenase: OCO_12390.

[UDP-GlcA/GalA biosynthesis, UDP-Glc => UDP-GlcA => UDP-GalA (module M00999, complete in this genome)]
Step 1: UDP-glucose <=> UDP-glucuronate. UDP-glucose + H2O + 2 NAD+ <=> UDP-glucuronate + 2 NADH + 2 H+ (R00286, EC 1.1.1.22). Catalysed by UDPglucose 6-dehydrogenase: OCO_47300.
Step 2: UDP-glucuronate <=> UDP-D-galacturonate (R01385, EC 5.1.3.6). Catalysed by UDP-glucuronate 4-epimerase: OCO_07870, OCO_25960.

[Reductive citrate cycle (Arnon-Buchanan cycle) (module M00173, partly present)]
Step 1: Acetyl-CoA <=> Pyruvate. Reaction R01196 (OCO_17820, OCO_17830), as in the alternative to steps 1-3 of module M00307.
Step 2: Pyruvate <=> Phosphoenolpyruvate. ATP + Pyruvate + Orthophosphate <=> AMP + Phosphoenolpyruvate + Diphosphate (R00206, EC 2.7.9.1). Catalysed by pyruvate, orthophosphate dikinase: OCO_11590.
Step 3: Phosphoenolpyruvate <=> Oxaloacetate. Orthophosphate + Oxaloacetate <=> H2O + Phosphoenolpyruvate + CO2 (R00345, EC 4.1.1.31). Catalysed by phosphoenolpyruvate carboxylase: OCO_31900.
- Alternative to steps 2-3: Pyruvate <=> Oxaloacetate. ATP + Pyruvate + HCO3- <=> ADP + Orthophosphate + Oxaloacetate (R00344, EC 6.4.1.1). Catalysed by pyruvate carboxylase: OCO_02970.
Step 4: Oxaloacetate <=> (S)-Malate. Reaction R00342 (OCO_12890), as in step 10 of module M00009.
Step 5: (S)-Malate <=> Fumarate. Reaction R01082 (OCO_11270), as in step 9 of module M00009.
Step 6: Fumarate <=> Succinate. Reaction R02164 (OCO_41650, OCO_48170, OCO_19630, OCO_41660, OCO_48180, OCO_41630, OCO_41640), as in step 8 of module M00009.
Step 7: Succinate <=> Succinyl-CoA. Reaction R00405 (OCO_09440, OCO_09430), as in step 7 of module M00009.
Step 8: Succinyl-CoA <=> 2-Oxoglutarate. Reaction R01197 (OCO_17820, OCO_17830), as in the alternative to steps 4-5 of module M00009.
Step 9: 2-Oxoglutarate <=> Isocitrate. Reaction R00267 (OCO_41790, OCO_41800), as in step 3 of module M00009.
Step 10: Isocitrate <=> cis-Aconitate. Reaction R01900 (OCO_19580, OCO_31550), as in step 2 of module M00009.
Step 11: cis-Aconitate <=> Citrate. Reaction R01325 (OCO_19580, OCO_31550), as in step 2 of module M00009.
Step 12: Citrate <=> (3S)-Citryl-CoA. Reaction R01322. No gene is listed for this step.
Step 13: (3S)-Citryl-CoA <=> Oxaloacetate + Acetyl-CoA. Reaction R00354. No gene is listed for this step.

[Tetrahydrofolate biosynthesis, GTP => THF (module M00126, partly present)]
Step 1: GTP <=> Formamidopyrimidine nucleoside triphosphate. GTP + H2O <=> Formamidopyrimidine nucleoside triphosphate (R00428, EC 3.5.4.16). Catalysed by GTP cyclohydrolase IA: OCO_04570.
Step 2: Formamidopyrimidine nucleoside triphosphate <=> 2,5-Diaminopyrimidine nucleoside triphosphate. Formamidopyrimidine nucleoside triphosphate + H2O <=> 2,5-Diaminopyrimidine nucleoside triphosphate + Formate (R05046, EC 3.5.4.16). Catalysed by GTP cyclohydrolase IA: OCO_04570.
Step 3: 2,5-Diaminopyrimidine nucleoside triphosphate <=> 2,5-Diamino-6-(5'-triphosphoryl-3',4'-trihydroxy-2'-oxopentyl)-amino-4-oxopyrimidine (R05048, EC 3.5.4.16). Catalysed by GTP cyclohydrolase IA: OCO_04570.
Step 4: 2,5-Diamino-6-(5'-triphosphoryl-3',4'-trihydroxy-2'-oxopentyl)-amino-4-oxopyrimidine <=> 7,8-Dihydroneopterin 3'-triphosphate. 7,8-Dihydroneopterin 3'-triphosphate + H2O <=> 2,5-Diamino-6-(5'-triphosphoryl-3',4'-trihydroxy-2'-oxopentyl)-amino-4-oxopyrimidine (R04639, EC 3.5.4.16). Catalysed by GTP cyclohydrolase IA: OCO_04570.
Step 5: 7,8-Dihydroneopterin 3'-triphosphate <=> Dihydroneopterin phosphate. Reaction R04638. No gene is listed for this step.
Step 6: Dihydroneopterin phosphate <=> 7,8-Dihydroneopterin. Reaction R04621. No gene is listed for this step.
Step 7: 7,8-Dihydroneopterin <=> 6-(Hydroxymethyl)-7,8-dihydropterin. 7,8-Dihydroneopterin <=> Glycolaldehyde + 6-(Hydroxymethyl)-7,8-dihydropterin (R03504, EC 4.1.2.25). Catalysed by 7,8-dihydroneopterin aldolase/epimerase/oxygenase: OCO_04590.
Step 8: 6-(Hydroxymethyl)-7,8-dihydropterin <=> 6-Hydroxymethyl-7,8-dihydropterin diphosphate. ATP + 6-(Hydroxymethyl)-7,8-dihydropterin <=> AMP + 6-Hydroxymethyl-7,8-dihydropterin diphosphate (R03503, EC 2.7.6.3). Catalysed by 2-amino-4-hydroxy-6-hydroxymethyldihydropteridine diphosphokinase: OCO_04600.
Step 9: From the product of step 7: 6-(Hydroxymethyl)-7,8-dihydropterin <=> Dihydropteroate. 6-(Hydroxymethyl)-7,8-dihydropterin + 4-Aminobenzoate <=> Dihydropteroate + H2O (R03066, EC 2.5.1.15). Catalysed by dihydropteroate synthase: OCO_04580, OCO_12610.
Step 10: From the product of step 8: 6-Hydroxymethyl-7,8-dihydropterin diphosphate <=> Dihydropteroate. 6-Hydroxymethyl-7,8-dihydropterin diphosphate + 4-Aminobenzoate <=> Diphosphate + Dihydropteroate (R03067, EC 2.5.1.15). Catalysed by dihydropteroate synthase: OCO_04580, OCO_12610.
Step 11: Dihydropteroate <=> Dihydrofolate. ATP + Dihydropteroate + L-Glutamate <=> ADP + Orthophosphate + Dihydrofolate (R02237, EC 6.3.2.12, 6.3.2.17). Catalysed by dihydrofolate synthase / folylpolyglutamate synthase: OCO_17880.
Step 12: Dihydrofolate <=> Tetrahydrofolate. Tetrahydrofolate + NAD+ <=> Dihydrofolate + NADH + H+ (R00936, EC 1.5.1.3). Catalysed by dihydrofolate reductase: OCO_34760. Alternatively: Tetrahydrofolate + NADP+ <=> Dihydrofolate + NADPH + H+ (R00939, EC 1.5.1.3). Catalysed by dihydrofolate reductase: OCO_34760.

[Cobalamin biosynthesis, aerobic, uroporphyrinogen III => precorrin 2 => cobyrinate a,c-diamide (module M00925, partly present)]
Step 1: Uroporphyrinogen III <=> Precorrin 2. Reaction R03194 (OCO_35300, OCO_45310), as in step 6 of module M00846.
Step 2: Precorrin 2 <=> Precorrin 3A. S-Adenosyl-L-methionine + Precorrin 2 <=> S-Adenosyl-L-homocysteine + Precorrin 3A + H+ (R03948, EC 2.1.1.130). Catalysed by precorrin-2 C20-methyltransferase / precorrin-3B C17-methyltransferase: OCO_24260.
Step 3: Precorrin 3A <=> Precorrin 3B. Precorrin 3A + Oxygen + NADH + H+ <=> Precorrin 3B + NAD+ + H2O (R05217, EC 1.14.13.83). Catalysed by precorrin-3B synthase: OCO_24280.
Step 4: Precorrin 3B <=> Precorrin 4. S-Adenosyl-L-methionine + Precorrin 3B <=> S-Adenosyl-L-homocysteine + Precorrin 4 (R05180, EC 2.1.1.131). Catalysed by precorrin-2 C20-methyltransferase / precorrin-3B C17-methyltransferase: OCO_24260.
Step 5: Precorrin 4 <=> Precorrin 5. S-Adenosyl-L-methionine + Precorrin 4 <=> S-Adenosyl-L-homocysteine + Precorrin 5 (R05181, EC 2.1.1.133). Catalysed by precorrin-4/cobalt-precorrin-4 C11-methyltransferase: OCO_24220.
Step 6: Precorrin 5 <=> Precorrin 6X. Precorrin 6X + Acetate + S-Adenosyl-L-homocysteine <=> Precorrin 5 + S-Adenosyl-L-methionine + H2O (R05219, EC 2.1.1.152). Catalysed by precorrin-6A synthase: OCO_09330.
Step 7: Precorrin 6X <=> Precorrin 6Y. Precorrin 6Y + NADP+ <=> Precorrin 6X + NADPH + H+ (R05150, EC 1.3.1.54). Catalysed by precorrin-6A/cobalt-precorrin-6A reductase: OCO_24230.
Step 8: Precorrin 6Y <=> Precorrin 8X. 2 S-Adenosyl-L-methionine + Precorrin 6Y <=> 2 S-Adenosyl-L-homocysteine + Precorrin 8X + CO2 (R05149, EC 2.1.1.132). Catalysed by precorrin-6B C5,15-methyltransferase / cobalt-precorrin-6B C5,C15-methyltransferase: OCO_24210.
Step 9: Precorrin 8X <=> Hydrogenobyrinate (R05177, EC 5.4.99.61). Catalysed by precorrin-8X/cobalt-precorrin-8 methylmutase: OCO_24270.
Step 10: Hydrogenobyrinate <=> Hydrogenobyrinate a,c diamide. Hydrogenobyrinate + 2 L-Glutamine + 2 ATP + 2 H2O <=> Hydrogenobyrinate a,c diamide + 2 Orthophosphate + 2 L-Glutamate + 2 ADP (R05224, EC 6.3.5.9). Catalysed by cobyrinic acid a,c-diamide synthase: OCO_35310.
Step 11: Hydrogenobyrinate a,c diamide <=> Cob(II)yrinate a,c diamide. Hydrogenobyrinate a,c diamide + Cobalt ion + ATP + H2O <=> Cob(II)yrinate a,c diamide + Orthophosphate + ADP + H+ (R05227, EC 6.6.1.2). Catalysed by cobaltochelatase CobN: OCO_24340.

[Heme biosynthesis, plants and bacteria, glutamate => heme (module M00121, partly present)]
Step 1: L-Glutamate <=> L-Glutamyl-tRNA(Glu). tRNA(Glu) + L-Glutamate + ATP <=> L-Glutamyl-tRNA(Glu) + Diphosphate + AMP (R05578, EC 6.1.1.17). Catalysed by glutamyl-tRNA synthetase: OCO_36610.
Step 2: L-Glutamyl-tRNA(Glu) <=> (S)-4-Amino-5-oxopentanoate. Reaction R04109 (OCO_45330), as in step 1 of module M00926.
Step 3: (S)-4-Amino-5-oxopentanoate <=> 5-Aminolevulinate. Reaction R02272 (OCO_45070), as in step 2 of module M00926.
Step 4: 5-Aminolevulinate <=> Porphobilinogen. Reaction R00036 (OCO_45300), as in step 3 of module M00926.
Step 5: Porphobilinogen <=> Hydroxymethylbilane. Reaction R00084 (OCO_45320), as in step 4 of module M00926.
Step 6: Hydroxymethylbilane <=> Uroporphyrinogen III. Reaction R03165 (OCO_48080, OCO_45310), as in step 5 of module M00926.
Step 7: Uroporphyrinogen III <=> Coproporphyrinogen III. Reaction R03197 (OCO_34040), as in step 6 of module M00926.
Step 8: Coproporphyrinogen III <=> Protoporphyrinogen IX. Reaction R03220 or R06895. No gene is listed for this step.
Step 9: Protoporphyrinogen IX <=> Protoporphyrin. Protoporphyrinogen IX + 3 Oxygen <=> Protoporphyrin + 3 Hydrogen peroxide (R03222, EC 1.3.3.4). Catalysed by protoporphyrinogen/coproporphyrinogen III oxidase: OCO_34030.
Step 10: Protoporphyrin <=> Heme. Protoporphyrin + Fe2+ <=> Heme + 2 H+ (R00310, EC 4.98.1.1). Catalysed by protoporphyrin/coproporphyrin ferrochelatase: OCO_31440.

[Riboflavin biosynthesis, plants and bacteria, GTP => riboflavin/FMN/FAD (module M00125, partly present)]
Step 1: GTP <=> 2,5-Diamino-6-(5-phospho-D-ribosylamino)pyrimidin-4(3H)-one. GTP + 4 H2O <=> Formate + 2,5-Diamino-6-(5-phospho-D-ribosylamino)pyrimidin-4(3H)-one + 2 Orthophosphate (R00425, EC 3.5.4.25). Catalysed by 3,4-dihydroxy 2-butanone 4-phosphate synthase / GTP cyclohydrolase II: OCO_32150.
Step 2: 2,5-Diamino-6-(5-phospho-D-ribosylamino)pyrimidin-4(3H)-one <=> 5-Amino-6-(5'-phosphoribosylamino)uracil. 2,5-Diamino-6-(5-phospho-D-ribosylamino)pyrimidin-4(3H)-one + H2O <=> 5-Amino-6-(5'-phosphoribosylamino)uracil + Ammonia (R03459, EC 3.5.4.26). Catalysed by diaminohydroxyphosphoribosylaminopyrimidine deaminase / 5-amino-6-(5-phosphoribosylamino)uracil reductase: OCO_32190.
Step 3: 5-Amino-6-(5'-phosphoribosylamino)uracil <=> 5-Amino-6-(5'-phospho-D-ribitylamino)uracil. 5-Amino-6-(5'-phospho-D-ribitylamino)uracil + NADP+ <=> 5-Amino-6-(5'-phosphoribosylamino)uracil + NADPH + H+ (R03458, EC 1.1.1.193). Catalysed by diaminohydroxyphosphoribosylaminopyrimidine deaminase / 5-amino-6-(5-phosphoribosylamino)uracil reductase: OCO_32190.
Step 4: 5-Amino-6-(5'-phospho-D-ribitylamino)uracil <=> 5-Amino-6-(1-D-ribitylamino)uracil. Reaction R07280. No gene is listed for this step.
Step 5: New starting compound: D-Ribulose 5-phosphate <=> L-3,4-Dihydroxybutan-2-one 4-phosphate. D-Ribulose 5-phosphate <=> L-3,4-Dihydroxybutan-2-one 4-phosphate + Formate (R07281, EC 4.1.99.12). Catalysed by 3,4-dihydroxy 2-butanone 4-phosphate synthase / GTP cyclohydrolase II: OCO_32150.
Step 6: 5-Amino-6-(1-D-ribitylamino)uracil + L-3,4-Dihydroxybutan-2-one 4-phosphate <=> 6,7-Dimethyl-8-(D-ribityl)lumazine. 5-Amino-6-(1-D-ribitylamino)uracil + L-3,4-Dihydroxybutan-2-one 4-phosphate <=> 6,7-Dimethyl-8-(D-ribityl)lumazine + 2 H2O + Orthophosphate (R04457, EC 2.5.1.78). Catalysed by 6,7-dimethyl-8-ribityllumazine synthase: OCO_32140.
Step 7: 6,7-Dimethyl-8-(D-ribityl)lumazine <=> Riboflavin. 2 6,7-Dimethyl-8-(D-ribityl)lumazine <=> Riboflavin + 5-Amino-6-(1-D-ribitylamino)uracil (R00066, EC 2.5.1.9). Catalysed by riboflavin synthase: OCO_32160.
Step 8: Riboflavin <=> FMN. ATP + Riboflavin <=> ADP + FMN (R00549, EC 2.7.1.26). Catalysed by riboflavin kinase / FMN adenylyltransferase: OCO_35060.
Step 9: FMN <=> FAD. ATP + FMN <=> Diphosphate + FAD (R00161, EC 2.7.7.2). Catalysed by riboflavin kinase / FMN adenylyltransferase: OCO_35060.

[Leucine degradation, leucine => acetoacetate + acetyl-CoA (module M00036, partly present)]
Step 1: L-Leucine <=> 4-Methyl-2-oxopentanoate. L-Leucine + 2-Oxoglutarate <=> 4-Methyl-2-oxopentanoate + L-Glutamate (R01090, EC 2.6.1.42). Catalysed by branched-chain amino acid aminotransferase: OCO_22300.
Step 2: 4-Methyl-2-oxopentanoate + Enzyme N6-(lipoyl)lysine => [Dihydrolipoyllysine-residue (2-methylpropanoyl)transferase] S-(3-methylbutanoyl)dihydrolipoyllysine. 4-Methyl-2-oxopentanoate + Thiamin diphosphate <=> 3-Methyl-1-hydroxybutyl-ThPP + CO2 (R07601, EC 1.2.4.4). Catalysed by 2-oxoisovalerate dehydrogenase E1 component subunit alpha: OCO_17440; 2-oxoisovalerate dehydrogenase E1 component subunit beta: OCO_17450. Then: 3-Methyl-1-hydroxybutyl-ThPP + Enzyme N6-(lipoyl)lysine <=> [Dihydrolipoyllysine-residue (2-methylpropanoyl)transferase] S-(3-methylbutanoyl)dihydrolipoyllysine + Thiamin diphosphate (R07602, EC 1.2.4.4). Catalysed by 2-oxoisovalerate dehydrogenase E1 component subunit alpha: OCO_17440; 2-oxoisovalerate dehydrogenase E1 component subunit beta: OCO_17450.
Step 3: [Dihydrolipoyllysine-residue (2-methylpropanoyl)transferase] S-(3-methylbutanoyl)dihydrolipoyllysine <=> 3-Methylbutanoyl-CoA + Enzyme N6-(dihydrolipoyl)lysine. 3-Methylbutanoyl-CoA + Enzyme N6-(dihydrolipoyl)lysine <=> CoA + [Dihydrolipoyllysine-residue (2-methylpropanoyl)transferase] S-(3-methylbutanoyl)dihydrolipoyllysine (R04097, EC 2.3.1.168). Catalysed by 2-oxoisovalerate dehydrogenase E2 component (dihydrolipoyl transacylase): OCO_17460.
Step 4: Enzyme N6-(dihydrolipoyl)lysine <=> Enzyme N6-(lipoyl)lysine. Reaction R07618 (OCO_45820), as in step 6 of module M00009.
Step 5: From the product of step 3: 3-Methylbutanoyl-CoA <=> 3-Methylcrotonyl-CoA. 3-Methylbutanoyl-CoA + FAD <=> 3-Methylcrotonyl-CoA + FADH2 (R04095, EC 1.3.8.7). Catalysed by acyl-CoA dehydrogenase: OCO_00320, OCO_02680, OCO_07720, OCO_09600, OCO_13330, OCO_13430, OCO_13880, OCO_23360, OCO_28680, OCO_37690, OCO_38700, OCO_38790, OCO_47040, OCO_48520, OCO_49710.
Step 6: 3-Methylcrotonyl-CoA <=> 3-Methylglutaconyl-CoA. ATP + 3-Methylcrotonyl-CoA + HCO3- <=> ADP + Orthophosphate + 3-Methylglutaconyl-CoA (R04138, EC 6.4.1.4). Catalysed by 3-methylcrotonyl-CoA carboxylase alpha subunit: OCO_17400; 3-methylcrotonyl-CoA carboxylase beta subunit: OCO_17390.
Step 7: 3-Methylglutaconyl-CoA <=> (S)-3-Hydroxy-3-methylglutaryl-CoA. Reaction R02085. No gene is listed for this step.
Step 8: (S)-3-Hydroxy-3-methylglutaryl-CoA <=> Acetoacetate. (S)-3-Hydroxy-3-methylglutaryl-CoA <=> Acetyl-CoA + Acetoacetate (R01360, EC 4.1.3.4). Catalysed by hydroxymethylglutaryl-CoA lyase: OCO_38770.

[Menaquinone biosynthesis, chorismate (+ polyprenyl-PP) => menaquinol (module M00116, partly present)]
Step 1: Chorismate <=> Isochorismate (R01717, EC 5.4.4.2). Catalysed by isochorismate synthase: OCO_40240.
Step 2: Isochorismate <=> 2-Succinyl-5-enolpyruvyl-6-hydroxy-3-cyclohexene-1-carboxylate. Isochorismate + 2-Oxoglutarate <=> 2-Succinyl-5-enolpyruvyl-6-hydroxy-3-cyclohexene-1-carboxylate + CO2 (R08165, EC 2.2.1.9). Catalysed by 2-succinyl-5-enolpyruvyl-6-hydroxy-3-cyclohexene-1-carboxylate synthase: OCO_44720.
Step 3: 2-Succinyl-5-enolpyruvyl-6-hydroxy-3-cyclohexene-1-carboxylate <=> (1R,6R)-6-Hydroxy-2-succinylcyclohexa-2,4-diene-1-carboxylate. Reaction R08166. No gene is listed for this step.
Step 4: (1R,6R)-6-Hydroxy-2-succinylcyclohexa-2,4-diene-1-carboxylate <=> 2-Succinylbenzoate. 2-Succinylbenzoate + H2O <=> (1R,6R)-6-Hydroxy-2-succinylcyclohexa-2,4-diene-1-carboxylate (R04031, EC 4.2.1.113). Catalysed by o-succinylbenzoate synthase: OCO_44740.
Step 5: 2-Succinylbenzoate <=> 2-Succinylbenzoyl-CoA. ATP + 2-Succinylbenzoate + CoA <=> AMP + Diphosphate + 2-Succinylbenzoyl-CoA (R04030, EC 6.2.1.26). Catalysed by o-succinylbenzoate---CoA ligase: OCO_44890.
Step 6: 2-Succinylbenzoyl-CoA <=> 1,4-Dihydroxy-2-naphthoyl-CoA. 2-Succinylbenzoyl-CoA <=> 1,4-Dihydroxy-2-naphthoyl-CoA + H2O (R07263, EC 4.1.3.36). Catalysed by naphthoate synthase: OCO_44830.
Step 7: 1,4-Dihydroxy-2-naphthoyl-CoA <=> 1,4-Dihydroxy-2-naphthoate. 1,4-Dihydroxy-2-naphthoyl-CoA + H2O <=> 1,4-Dihydroxy-2-naphthoate + CoA (R07262, EC 3.1.2.28). Catalysed by 1,4-dihydroxy-2-naphthoyl-CoA hydrolase: OCO_26990.
Step 8: 1,4-Dihydroxy-2-naphthoate + all-trans-Polyprenyl diphosphate <=> Demethylmenaquinol. all-trans-Polyprenyl diphosphate + 1,4-Dihydroxy-2-naphthoate <=> Demethylmenaquinol + Diphosphate + CO2 (R10757, EC 2.5.1.74). Catalysed by 1,4-dihydroxy-2-naphthoate polyprenyltransferase: OCO_44970.
Step 9: Demethylmenaquinol <=> Menaquinol. Demethylmenaquinol + S-Adenosyl-L-methionine <=> Menaquinol + S-Adenosyl-L-homocysteine (R09736, EC 2.1.1.163). Catalysed by demethylmenaquinone methyltransferase / 2-methoxy-6-polyprenyl-1,4-benzoquinol methylase: OCO_44680.

[Shikimate pathway, phosphoenolpyruvate + erythrose-4P => chorismate (module M00022, partly present)]
Step 1: Phosphoenolpyruvate + D-Erythrose 4-phosphate <=> 2-Dehydro-3-deoxy-D-arabino-heptonate 7-phosphate. Phosphoenolpyruvate + D-Erythrose 4-phosphate + H2O <=> 2-Dehydro-3-deoxy-D-arabino-heptonate 7-phosphate + Orthophosphate (R01826, EC 2.5.1.54). Catalysed by 3-deoxy-7-phosphoheptulonate synthase: OCO_19920, OCO_22630.
Step 2: 2-Dehydro-3-deoxy-D-arabino-heptonate 7-phosphate <=> 3-Dehydroquinate. 2-Dehydro-3-deoxy-D-arabino-heptonate 7-phosphate <=> 3-Dehydroquinate + Orthophosphate (R03083, EC 4.2.3.4). Catalysed by 3-dehydroquinate synthase: OCO_32590.
Step 3: 3-Dehydroquinate <=> 3-Dehydroshikimate. 3-Dehydroquinate <=> 3-Dehydroshikimate + H2O (R03084, EC 4.2.1.10). Catalysed by 3-dehydroquinate dehydratase II: OCO_32580.
Step 4: 3-Dehydroshikimate <=> Shikimate. Reaction R02413. No gene is listed for this step.
Step 5: Shikimate <=> Shikimate 3-phosphate. ATP + Shikimate <=> ADP + Shikimate 3-phosphate (R02412, EC 2.7.1.71). Catalysed by shikimate kinase: OCO_32600.
Step 6: Shikimate 3-phosphate <=> 5-O-(1-Carboxyvinyl)-3-phosphoshikimate. Phosphoenolpyruvate + Shikimate 3-phosphate <=> Orthophosphate + 5-O-(1-Carboxyvinyl)-3-phosphoshikimate (R03460, EC 2.5.1.19). Catalysed by 3-phosphoshikimate 1-carboxyvinyltransferase: OCO_40460.
Step 7: 5-O-(1-Carboxyvinyl)-3-phosphoshikimate <=> Chorismate. 5-O-(1-Carboxyvinyl)-3-phosphoshikimate <=> Chorismate + Orthophosphate (R01714, EC 4.2.3.5). Catalysed by chorismate synthase: OCO_32610.

[De novo pyrimidine biosynthesis, glutamine (+ PRPP) => UMP (module M00051, partly present)]
Step 1: L-Glutamine <=> Carbamoyl phosphate. 2 ATP + L-Glutamine + HCO3- + H2O <=> 2 ADP + Orthophosphate + L-Glutamate + Carbamoyl phosphate (R00575, EC 6.3.5.5). Catalysed by carbamoyl-phosphate synthase large subunit: OCO_32370; carbamoyl-phosphate synthase small subunit: OCO_32380.
Step 2: Carbamoyl phosphate <=> N-Carbamoyl-L-aspartate. Carbamoyl phosphate + L-Aspartate <=> Orthophosphate + N-Carbamoyl-L-aspartate (R01397, EC 2.1.3.2). Catalysed by aspartate carbamoyltransferase catalytic subunit: OCO_32410.
Step 3: N-Carbamoyl-L-aspartate <=> (S)-Dihydroorotate. (S)-Dihydroorotate + H2O <=> N-Carbamoyl-L-aspartate (R01993, EC 3.5.2.3). Catalysed by dihydroorotase: OCO_32400.
Step 4: (S)-Dihydroorotate <=> Orotate. (S)-Dihydroorotate + Quinone <=> Orotate + Hydroquinone (R01868, EC 1.3.5.2). Catalysed by dihydroorotate dehydrogenase: OCO_23540.
Step 5: Orotate + 5-Phospho-alpha-D-ribose 1-diphosphate <=> Orotidine 5'-phosphate. Orotidine 5'-phosphate + Diphosphate <=> Orotate + 5-Phospho-alpha-D-ribose 1-diphosphate (R01870, EC 2.4.2.10). Catalysed by orotate phosphoribosyltransferase: OCO_47010.
Step 6: Orotidine 5'-phosphate <=> UMP. Orotidine 5'-phosphate <=> UMP + CO2 (R00965, EC 4.1.1.23). Catalysed by orotidine-5'-phosphate decarboxylase: OCO_32360.

[F420 biosynthesis, archaea (module M00378, partly present)]
Step 1: 5-Amino-6-(1-D-ribitylamino)uracil <=> 5-Amino-5-(4-hydroxybenzyl)-6-(D-ribitylimino)-5,6-dihydrouracil. 5-Amino-6-(1-D-ribitylamino)uracil + L-Tyrosine + S-Adenosyl-L-methionine <=> 5-Amino-5-(4-hydroxybenzyl)-6-(D-ribitylimino)-5,6-dihydrouracil + Iminoglycine + L-Methionine + 5'-Deoxyadenosine (R12161, EC 2.5.1.147). Catalysed by FO synthase: OCO_12230.
Step 2: 5-Amino-5-(4-hydroxybenzyl)-6-(D-ribitylimino)-5,6-dihydrouracil <=> 7,8-Didemethyl-8-hydroxy-5-deazariboflavin. 5-Amino-5-(4-hydroxybenzyl)-6-(D-ribitylimino)-5,6-dihydrouracil + S-Adenosyl-L-methionine <=> 7,8-Didemethyl-8-hydroxy-5-deazariboflavin + Ammonia + L-Methionine + 5'-Deoxyadenosine (R12162, EC 4.3.1.32). Catalysed by FO synthase: OCO_12230.
Step 3: New starting compound: (2S)-2-Phospholactate <=> (2S)-Lactyl-2-diphospho-5'-guanosine. (2S)-2-Phospholactate + GTP <=> (2S)-Lactyl-2-diphospho-5'-guanosine + Diphosphate (R09397, EC 2.7.7.68). Catalysed by 2-phospho-L-lactate/phosphoenolpyruvate guanylyltransferase: OCO_36520.
Step 4: (2S)-Lactyl-2-diphospho-5'-guanosine + 7,8-Didemethyl-8-hydroxy-5-deazariboflavin <=> Coenzyme F420-0. 7,8-Didemethyl-8-hydroxy-5-deazariboflavin + (2S)-Lactyl-2-diphospho-5'-guanosine <=> Coenzyme F420-0 + GMP (R09398, EC 2.7.8.28). Catalysed by LPPG:FO 2-phospho-L-lactate transferase: OCO_40830.
Step 5: Coenzyme F420-0 <=> Coenzyme F420-1. Coenzyme F420-0 + GTP + L-Glutamate <=> Coenzyme F420-1 + GDP + Orthophosphate (R09399, EC 6.3.2.31). Catalysed by dehydro coenzyme F420 reductase / coenzyme F420-0:L-glutamate ligase / coenzyme F420-1:gamma-L-glutamate ligase: OCO_40840.
Step 6: Coenzyme F420-1 <=> Coenzyme F420. Coenzyme F420-1 + GTP + L-Glutamate <=> Coenzyme F420 + GDP + Orthophosphate (R09400, EC 6.3.2.34). Catalysed by dehydro coenzyme F420 reductase / coenzyme F420-0:L-glutamate ligase / coenzyme F420-1:gamma-L-glutamate ligase: OCO_40840.

[Thiamine biosynthesis, prokaryotes, AIR (+ DXP/glycine) => TMP/TPP (module M00895, partly present)]
Step 1: Sulfur-carrier protein <=> Adenylyl-[sulfur-carrier protein]. Reaction R07459. No gene is listed for this step.
Step 2: Adenylyl-[sulfur-carrier protein] <=> Thiocarboxy-[sulfur-carrier protein]. Reaction R07461. No gene is listed for this step.
Step 3: New starting compound: Glycine <=> Iminoglycine. Glycine + Oxygen <=> Iminoglycine + Hydrogen peroxide (R07463, EC 1.4.3.19). Catalysed by glycine oxidase: OCO_46600.
Step 4: 1-Deoxy-D-xylulose 5-phosphate + Iminoglycine + Thiocarboxy-[sulfur-carrier protein] <=> 2-[(2R,5Z)-2-Carboxy-4-methylthiazol-5(2H)-ylidene]ethyl phosphate. 1-Deoxy-D-xylulose 5-phosphate + Iminoglycine + Thiocarboxy-[sulfur-carrier protein] <=> 2-[(2R,5Z)-2-Carboxy-4-methylthiazol-5(2H)-ylidene]ethyl phosphate + Sulfur-carrier protein + 2 H2O (R10247, EC 2.8.1.10). Catalysed by thiazole synthase: OCO_46580.
Step 5: 2-[(2R,5Z)-2-Carboxy-4-methylthiazol-5(2H)-ylidene]ethyl phosphate <=> 2-(2-Carboxy-4-methylthiazol-5-yl)ethyl phosphate. Reaction R09977. No gene is listed for this step.
Step 6: New starting compound: Aminoimidazole ribotide <=> 4-Amino-2-methyl-5-(phosphooxymethyl)pyrimidine. Aminoimidazole ribotide + S-Adenosyl-L-methionine <=> 4-Amino-2-methyl-5-(phosphooxymethyl)pyrimidine + 5'-Deoxyadenosine + L-Methionine + Formate + CO (R03472, EC 4.1.99.17). Catalysed by phosphomethylpyrimidine synthase: OCO_46350.
Step 7: 4-Amino-2-methyl-5-(phosphooxymethyl)pyrimidine <=> 4-Amino-5-hydroxymethyl-2-methylpyrimidine diphosphate. ATP + 4-Amino-2-methyl-5-(phosphooxymethyl)pyrimidine <=> ADP + 4-Amino-5-hydroxymethyl-2-methylpyrimidine diphosphate (R04509, EC 2.7.4.7). Catalysed by hydroxymethylpyrimidine/phosphomethylpyrimidine kinase: OCO_46360.
Step 8: 4-Amino-5-hydroxymethyl-2-methylpyrimidine diphosphate + 2-(2-Carboxy-4-methylthiazol-5-yl)ethyl phosphate <=> Thiamin monophosphate. 4-Amino-5-hydroxymethyl-2-methylpyrimidine diphosphate + 2-(2-Carboxy-4-methylthiazol-5-yl)ethyl phosphate <=> Thiamin monophosphate + Diphosphate + CO2 (R10712, EC 2.5.1.3). Catalysed by thiamine-phosphate pyrophosphorylase: OCO_46610.
Step 9: Thiamin monophosphate <=> Thiamin diphosphate. ATP + Thiamin monophosphate <=> ADP + Thiamin diphosphate (R00617, EC 2.7.4.16). Catalysed by thiamine-monophosphate kinase: OCO_36480.

[Tryptophan biosynthesis, chorismate => tryptophan (module M00023, partly present)]
Step 1: Chorismate <=> Anthranilate. Chorismate + Ammonia <=> Anthranilate + Pyruvate + H2O (R00985, EC 4.1.3.27). Catalysed by anthranilate synthase component I: OCO_30190. Alternatively: Chorismate + L-Glutamine <=> Anthranilate + Pyruvate + L-Glutamate (R00986, EC 4.1.3.27). Catalysed by anthranilate synthase component I: OCO_30190.
Step 2: Anthranilate <=> N-(5-Phospho-D-ribosyl)anthranilate. Reaction R01073. No gene is listed for this step.
Step 3: N-(5-Phospho-D-ribosyl)anthranilate <=> 1-(2-Carboxyphenylamino)-1-deoxy-D-ribulose 5-phosphate (R03509, EC 5.3.1.24). Catalysed by phosphoribosyl isomerase A: OCO_30250.
Step 4: 1-(2-Carboxyphenylamino)-1-deoxy-D-ribulose 5-phosphate <=> Indoleglycerol phosphate. 1-(2-Carboxyphenylamino)-1-deoxy-D-ribulose 5-phosphate <=> Indoleglycerol phosphate + CO2 + H2O (R03508, EC 4.1.1.48). Catalysed by indole-3-glycerol phosphate synthase: OCO_30170.
Step 5: Indoleglycerol phosphate <=> L-Tryptophan. L-Serine + Indoleglycerol phosphate <=> L-Tryptophan + D-Glyceraldehyde 3-phosphate + H2O (R02722, EC 4.2.1.20). Catalysed by tryptophan synthase alpha chain: OCO_30150; tryptophan synthase beta chain: OCO_30160.

[Trehalose biosynthesis, D-glucose-1P => trehalose (module M00565, partly present)]
Step 1: D-Glucose 1-phosphate <=> ADP-glucose. Reaction R00948 (OCO_12670), as in step 3 of module M00854.
Step 2: ADP-glucose <=> Amylose. Reaction R02421. No gene is listed for this step.
